AGORA2 Salmonella enterica subsp enterica serovar Enteritidis str 653049 13 19: Primary amine metabolism
Organism: Salmonella enterica subsp enterica serovar Enteritidis str 653049 13 19
3 reactions and 3 genes.

1. Octopamine hydro-lyase (deaminating) (OPMNHL)
   p-Hydroxyphenylethanolamine <=> (4-hydroxyphenyl)acetaldehyde + Ammonium  (cytosol)
   Genes: SEEE1319_RS34745 or WP_001530644.1

2. NADH:trimethylamine-N-oxide oxidoreductase, irreversible (FTMAORi)
   Flavin adenine dinucleotide oxidized + Water + trimethylamine => Flavin adenine dinucleotide reduced + proton + Trimethylamine N-oxide  (cytosol)
   Genes: SEEE1319_RS24750

3. NADH:trimethylamine-N-oxide oxidorductase, irreversible (NTMAORi)
   2 proton + Nicotinamide adenine dinucleotide - reduced + Trimethylamine N-oxide => Water + Nicotinamide adenine dinucleotide + trimethylamine  (cytosol)
   Genes: SEEE1319_RS24750